# Cardiolipin Biosynthesis CL(18:1(9Z)/18:1(11Z)/18:1(11Z)/18:3(9Z,12Z,15Z)) (SMP0081575, PW082591)

Organism: Arabidopsis thaliana
Category: Metabolic

## Description
Cardiolipin (CL) is an important component of the inner mitochondrial membrane, and it is essential for the optimal function of numerous enzymes that are involved in mitochondrial energy metabolism (Wikipedia). Cardiolipin biosynthesis occurs mainly in the mitochondria. All membrane-localized enzymes are coloured dark green in the image. First, dihydroxyacetone phosphate (or glycerone phosphate) from glycolysis is used by the chloroplastic enzyme glycerol-3-phosphate dehydrogenase [NAD(+)] to synthesize sn-glycerol 3-phosphate. Second, the mitochondrial enzyme glycerol-3-phosphate acyltransferase esterifies an acyl-group to the sn-1 position of sn-glycerol 3-phosphate to form 1-acyl-sn-glycerol 3-phosphate (lysophosphatidic acid or LPA). Third, the enzyme 1-acyl-sn-glycerol-3-phosphate acyltransferase converts LPA into phosphatidic acid (PA or 1,2-diacyl-sn-glycerol 3-phosphate) by esterifying an acyl-group to the sn-2 position of the glycerol backbone. PA is then transferred to the inner mitochondrial membrane to continue cardiolipin synthesis. Fourth, magnesium-dependent phosphatidate cytidylyltransferase catalyzes the conversion of PA into CDP-diacylglycerol. Fifth, CDP-diacylglycerol--glycerol-3-phosphate 3-phosphatidyltransferase synthesizes phosphatidylglycerophosphate (PGP). Sixth, phosphatidylglycerophosphatase and protein-tyrosine phosphatase dephosphorylates PGP to form phosphatidylglycerol (PG). Last, cardiolipin synthase catalyzes the synthesis of cardiolipin by transferring a phosphatidyl group from a second CDP-diacylglycerol to PG. It requires a divalent metal cation cofactor.

## Proteins
Cardiolipin synthase (CMP-forming), mitochondrial (CLS, Q93YW7); Phosphatidate cytidylyltransferase 1 (CDS1, O04928); 1-acyl-sn-glycerol-3-phosphate acyltransferase 3 (LPAT3, Q9SYC8); Putative dual specificity protein phosphatase DSP8 (AT2G35680, Q9ZQP1); glycerol-3-phosphate acyltransferase 1 (GPAT1, Q9SHJ5); CDP-diacylglycerol--glycerol-3-phosphate 3-phosphatidyltransferase 1, chloroplastic (PGP1, O80952); Glycerol-3-phosphate dehydrogenase [NAD(+)] 1, chloroplastic (DHAPRD, Q9SCX9)

## Metabolites
CDP-DG(18:1(11Z)/18:3(9Z,12Z,15Z)); CDP-DG(18:1(9Z)/18:1(11Z)); CL(18:1(9Z)/18:1(11Z)/18:1(11Z)/18:3(9Z,12Z,15Z)); Coenzyme A; Cytidine monophosphate; Cytidine triphosphate; Dihydroxyacetone phosphate; Glycerol 3-phosphate; Hydrogen Ion; LPA(18:1(9Z)/0:0); NAD; NADH; Oleoyl-CoA; PA(18:1(9Z)/18:1(11Z)); PG(18:1(9Z)/18:1(11Z)); PGP(18:1(9Z)/18:1(11Z)); Phosphate; Pyrophosphate; Water; cis-Vaccenoyl-CoA

## Reactions
1. NADH + Dihydroxyacetone phosphate + Hydrogen Ion => NAD + Glycerol 3-phosphate; enzyme: Glycerol-3-phosphate dehydrogenase [NAD(+)], chloroplastic (DHAPRD)
2. Oleoyl-CoA + Glycerol 3-phosphate => Coenzyme A + LPA(18:1(9Z)/0:0); enzyme: glycerol-3-phosphate acyltransferase 1 (GPAT1)
3. LPA(18:1(9Z)/0:0) + cis-Vaccenoyl-CoA => Coenzyme A + PA(18:1(9Z)/18:1(11Z)); enzyme: 1-acyl-sn-glycerol-3-phosphate acyltransferase 3 (LPAT3)
4. Transport: PA(18:1(9Z)/18:1(11Z)) [Mitochondrial Outer Membrane] => PA(18:1(9Z)/18:1(11Z)) [Mitochondrial Inner Membrane]
5. Cytidine triphosphate + PA(18:1(9Z)/18:1(11Z)) => CDP-DG(18:1(9Z)/18:1(11Z)) + Pyrophosphate; enzyme: Phosphatidate cytidylyltransferase 1 (CDS1); EC 2.7.7.41
6. CDP-DG(18:1(9Z)/18:1(11Z)) + Glycerol 3-phosphate => Cytidine monophosphate + PGP(18:1(9Z)/18:1(11Z)); enzyme: CDP-diacylglycerol--glycerol-3-phosphate 3-phosphatidyltransferase 1, chloroplastic (PGP1); EC 2.7.8.5
7. Water + PGP(18:1(9Z)/18:1(11Z)) => PG(18:1(9Z)/18:1(11Z)) + Phosphate; enzyme: Putative dual specificity protein phosphatase DSP8 (AT2G35680)
8. PG(18:1(9Z)/18:1(11Z)) + CDP-DG(18:1(11Z)/18:3(9Z,12Z,15Z)) => Cytidine monophosphate + CL(18:1(9Z)/18:1(11Z)/18:1(11Z)/18:3(9Z,12Z,15Z)); enzyme: Cardiolipin synthase (CMP-forming), mitochondrial (CLS)

## Linked pathways
Glycolysis via Dihydroxyacetone phosphate